De Novo Triacylglycerol Biosynthesis TG(a-21:0/i-16:0/i-17:0) (SMP0103320, PW104360)

Organism: Mus musculus
Category: Metabolic

Description:
A triglyceride (TG, triacylglycerol, TAG, or triacylglyceride) is an ester derived from glycerol and three fatty acids. Triglycerides are the main constituents of body fat in humans and other animals, as well as vegetable fat. They are also present in the blood to enable the bidirectional transference of adipose fat and blood glucose from the liver, and are a major component of human skin oils (Wikipedia). De novo biosynthesis of triglycerides is also known as the phosphatidic acid pathway, and it is mainly associated with the liver and adipose tissue. All membrane-localized enzymes are coloured dark green in the image. First, dihydroxyacetone phosphate (or glycerone phosphate) from glycolysis is used by the cytosolic enzyme glycerol-3-phosphate dehydrogenase [NAD(+)] to synthesize sn-glycerol 3-phosphate. Second, the mitochondrial outer membrane enzyme glycerol-3-phosphate acyltransferase esterifies an acyl-group to the sn-1 position of sn-glycerol 3-phosphate to form 1-acyl-sn-glycerol 3-phosphate (lysophosphatidic acid or LPA). The next three steps are localized to the endoplasmic reticulum membrane. The enzyme 1-acyl-sn-glycerol-3-phosphate acyltransferase converts LPA into phosphatidic acid (1,2-diacyl-sn-glycerol 3-phosphate) by esterifying an acyl-group to the sn-2 position of the glycerol backbone. Next, magnesium-dependent phosphatidate phosphatase catalyzes the conversion of phosphatidic acid into diacylglycerol. Last, the enzyme diacylglycerol O-acyltransferase synthesizes triacylglycerol from diacylglycerol and a fatty acyl-CoA.

Proteins:
Diacylglycerol O-acyltransferase 1 (Dgat1, Q9Z2A7); Glycerol-3-phosphate acyltransferase 1, mitochondrial (Gpam, Q61586); Phosphatidate phosphatase LPIN1 (Lpin1, Q91ZP3); 1-acyl-sn-glycerol-3-phosphate acyltransferase beta (Agpat2, Q8K3K7); Glycerol-3-phosphate dehydrogenase [NAD(+)], cytoplasmic (Gpd1, P13707)

Metabolites:
Anteisoheneicosanoyl-CoA; Coenzyme A; DG(a-21:0/i-16:0/0:0); Dihydroxyacetone phosphate; Glycerol 3-phosphate; Hydrogen Ion; Isoheptadecanoyl-CoA; Isohexadecanoyl-CoA; LPA(a-21:0/0:0); NAD; NADH; PA(a-21:0/i-16:0); Phosphate; TG(a-21:0/i-16:0/i-17:0); Water

Reactions and transport:
1. NADH + Dihydroxyacetone phosphate + Hydrogen Ion => NAD + Glycerol 3-phosphate; catalysed by Glycerol-3-phosphate dehydrogenase [NAD(+)], cytoplasmic (Gpd1)
2. Anteisoheneicosanoyl-CoA + Glycerol 3-phosphate => Coenzyme A + LPA(a-21:0/0:0); catalysed by Glycerol-3-phosphate acyltransferase 1, mitochondrial (Gpam)
3. Transport: LPA(a-21:0/0:0) [Mitochondrial Outer Membrane] => LPA(a-21:0/0:0) [Endoplasmic Reticulum Membrane]
4. Isohexadecanoyl-CoA + LPA(a-21:0/0:0) => Coenzyme A + PA(a-21:0/i-16:0); catalysed by 1-acyl-sn-glycerol-3-phosphate acyltransferase beta (Agpat2)
5. Water + PA(a-21:0/i-16:0) => DG(a-21:0/i-16:0/0:0) + Phosphate; catalysed by Phosphatidate phosphatase LPIN1 (Lpin1)
6. Isoheptadecanoyl-CoA + DG(a-21:0/i-16:0/0:0) => Coenzyme A + TG(a-21:0/i-16:0/i-17:0); catalysed by Diacylglycerol O-acyltransferase 1 (Dgat1)

Linked pathways:
Glycolysis via Dihydroxyacetone phosphate